Biotin metabolism in Haemophilus influenzae CGSHiCZ412602
Subsystem of 1295140.4 (emmamglass/Bacterial_Pathogens_GENRE_Database), a genome-scale metabolic model of Haemophilus influenzae CGSHiCZ412602. It holds 7 reactions and 9 genes.
The model file names no subsystems; reactions are grouped by the subsystem or pathway that their identifiers have in BiGG, VMH, KEGG or MetaCyc, so a group may be only a fragment of its pathway.
Identifiers like hia:H733_1141 are KEGG genes, often of other species, which seem to stand in for this genome's matching genes.

1. S-Adenosyl-L-Methionine:Malonyl-Coa O-Methyltransferase, EC 2.1.1.197
   S-Adenosyl-L-methionine + Malonyl-CoA <-> Malonyl-CoA methyl ester + S-Adenosyl-homocysteine  (cytosol)
   Genes: hia:H733_1141 or xtn:FD63_09970

2. 6-Carboxyhexanoyl-Coa:L-Alanine C-Carboxyhexanoyltransferase (Decarboxylating), EC 2.3.1.47
   Pimeloyl-CoA + L-Alanine + H+ <-> 8-Amino-7-oxononanoate + CoA + CO2  (cytosol)
   Genes: hia:H733_1143

3. 7,8-diaminonanoate transaminase, EC 2.6.1.62
   S-Adenosyl-L-methionine + 8-Amino-7-oxononanoate <-> S-Adenosyl-4-methylthio-2-oxobutanoate + 7-8-Diaminononanoate  (cytosol)
   Genes: hia:H733_1144

4. 7,8-Diaminononanoate:carbon-dioxide cyclo-ligase, EC 6.3.3.3
   CO2 + 7-8-Diaminononanoate + ATP -> Dethiobiotin + ADP + Phosphate + 3 H+  (cytosol)
   Genes: hia:H733_0994 or sgl:SG1466 or hia:H733_1140

5. Pimelyl-[Acyl-Carrier Protein] Methyl Ester Hydrolase, EC 3.1.1.85
   O-[S-(6-methoxycarbonylhexanoyl)pantetheine-4'-phosphoryl]-L-serine(1-) residue + H2O <-> 7-Hydroxy-7-oxoheptanoyl-[acyl-carrier protein] + Methanol  (cytosol)
   Genes: hia:H733_1142

6. Biotin:CoA ligase (AMP-forming), EC 6.2.1.11, 6.3.4.10, 6.3.4.11
   BIOT + ATP -> Biotinyl-5-AMP + PPi  (cytosol)
   Genes: hia:H733_0114

7. Biotinyl-5'-AMP:apo-[carboxylase] ligase (AMP-forming), EC 6.3.4.10, 6.3.4.11, 6.3.4.15
   Apo-[carboxylase] + Biotinyl-5-AMP <-> AMP + 2 H+ + Holo-[carboxylase]  (cytosol)
   Genes: hia:H733_0114

Genes: hia:H733_0994, sgl:SG1466, hia:H733_1140, hia:H733_1141, xtn:FD63_09970, hia:H733_1143, hia:H733_1142, hia:H733_0114, hia:H733_1144